A KEGG organism pathway
Organism: Allobosea sp. 685 (Prokaryotes > Bacteria > Alphaproteobacteria > Allobosea)
Genes are placed on KEGG's reference pathway by orthology. The organism may not use every step.
Only part of this genome's gene assignments is listed here.

Reaction sequence 1 (genes listed for only part of it)
1) Oxaloacetate => Phosphoenolpyruvate. Reaction R00431 or R00726 or R00341.
2) Phosphoenolpyruvate <=> 2-Phospho-D-glycerate. 2-Phospho-D-glycerate <=> Phosphoenolpyruvate + H2O (R00658, EC 4.2.1.11). Catalysed by enolase 1/2/3: eno (RMR04_13130).
3) 2-Phospho-D-glycerate <=> 3-Phospho-D-glycerate (R01518, EC 5.4.2.12). Catalysed by 2,3-bisphosphoglycerate-independent phosphoglycerate mutase: gpmI (RMR04_06345).
4) 3-Phospho-D-glycerate <=> 3-Phospho-D-glyceroyl phosphate. Reaction R01512.
5) 3-Phospho-D-glyceroyl phosphate <=> D-Glyceraldehyde 3-phosphate. D-Glyceraldehyde 3-phosphate + Orthophosphate + NAD+ <=> 3-Phospho-D-glyceroyl phosphate + NADH + H+ (R01061, EC 1.2.1.12). Catalysed by glyceraldehyde 3-phosphate dehydrogenase (phosphorylating): gap (RMR04_06170).
6) D-Glyceraldehyde 3-phosphate <=> Glycerone phosphate (R01015, EC 5.3.1.1). Catalysed by triosephosphate isomerase (TIM): tpiA (RMR04_13915).
7) Glycerone phosphate + D-Glyceraldehyde 3-phosphate <=> D-Fructose 1,6-bisphosphate. D-Fructose 1,6-bisphosphate <=> Glycerone phosphate + D-Glyceraldehyde 3-phosphate (R01068, EC 4.1.2.13). Catalysed by fructose-bisphosphate aldolase, class I: RMR04_15065; fructose-bisphosphate aldolase, class II: RMR04_04410.
8) D-Fructose 1,6-bisphosphate => D-Fructose 6-phosphate. D-Fructose 1,6-bisphosphate + H2O <=> D-Fructose 6-phosphate + Orthophosphate (R00762, EC 3.1.3.11). Catalysed by fructose-1,6-bisphosphatase II / sedoheptulose-1,7-bisphosphatase: glpX (RMR04_16950).

Further reactions
- Phosphoenolpyruvate => Pyruvate. ATP + Pyruvate <=> ADP + Phosphoenolpyruvate (R00200, EC 2.7.1.40). Catalysed by pyruvate kinase: pyk (RMR04_02970).
- Pyruvate + Thiamin diphosphate => 2-(alpha-Hydroxyethyl)thiamine diphosphate. Pyruvate + Thiamin diphosphate <=> 2-(alpha-Hydroxyethyl)thiamine diphosphate + CO2 (R00014, EC 1.2.4.1). Catalysed by pyruvate dehydrogenase E1 component subunit alpha: pdhA (RMR04_14640); pyruvate dehydrogenase E1 component: mdeB (RMR04_00610).
- 2-(alpha-Hydroxyethyl)thiamine diphosphate + Enzyme N6-(lipoyl)lysine <=> [Dihydrolipoyllysine-residue acetyltransferase] S-acetyldihydrolipoyllysine + Thiamin diphosphate (R03270, EC 1.2.4.1). Catalysed by pyruvate dehydrogenase E1 component subunit alpha: pdhA; pyruvate dehydrogenase E1 component: mdeB.
- Enzyme N6-(dihydrolipoyl)lysine <=> Enzyme N6-(lipoyl)lysine. Enzyme N6-(dihydrolipoyl)lysine + NAD+ <=> Enzyme N6-(lipoyl)lysine + NADH + H+ (R07618, EC 1.8.1.4). Catalysed by dihydrolipoyl dehydrogenase: lpdA (RMR04_00620), lpdA (RMR04_01280), lpdA (RMR04_01540), lpdA (RMR04_14625).
- Pyruvate <=> Phosphoenolpyruvate. ATP + Pyruvate + Orthophosphate <=> AMP + Phosphoenolpyruvate + Diphosphate (R00206, EC 2.7.9.1). Catalysed by pyruvate, orthophosphate dikinase: ppdK (RMR04_22675).
- Acetate => Acetyl-CoA. ATP + Acetate + CoA <=> AMP + Diphosphate + Acetyl-CoA (R00235, EC 6.2.1.1). Catalysed by acetyl-CoA synthetase: acs (RMR04_02420).
- Acetaldehyde <=> Acetate. Acetaldehyde + NAD+ + H2O <=> Acetate + NADH + H+ (R00710, EC 1.2.1.3). Catalysed by aldehyde dehydrogenase (NAD+): RMR04_27945, RMR04_28265.

Name of this pathway: Glycolysis / Gluconeogenesis - Allobosea sp. 685
KEGG pathway bose00010
Class: Metabolism > Carbohydrate metabolism

Modules complete in this genome
- Glycolysis, core module involving three-carbon compounds (M00002)
- Gluconeogenesis, oxaloacetate => fructose-6P (M00003)
